1235829.3 (emmamglass/PATHGENN): Cysteine and methionine metabolism
Organism: Streptococcus pyogenes A20
17 reactions and 22 genes.
The model file names no subsystems; reactions are grouped by the subsystem or pathway that their identifiers have in BiGG, VMH, KEGG or MetaCyc, so a group may be only a fragment of its pathway.
The model names genes by KEGG entries, such as spy:SPy_1944. These are probably homologs, not this organism's own genes.

1. Serine Acetyltransferase (rxn27109_c), EC 2.3.1.30
   Acetyl-CoA + L-Serine <=> O-Acetyl-L-serine + CoA  (cytosol)
   Genes: spy:SPy_1944 or mpl:Mpal_1220

2. Cysteine Synthase (rxn32343_c), EC 2.5.1.47, 2.5.1.65
   H2S + O-Acetyl-L-serine => Acetate + L-Cysteine  (cytosol)
   Genes: spy:SPy_1618

3. L-Cysteine Hydrogen-Sulfide-Lyase (Deaminating; Pyruvate-Forming) (rxn33352_c), EC 4.1.99.1, 4.4.1.1, 4.4.1.28
   L-Cysteine + H2O => H2S + NH3 + Pyruvate + H+  (cytosol)
   Genes: spi:MGAS10750_Spy0152 or spym:M1GAS476_0186 or fia:NA23_01565

4. L-Cystine L-Cysteine-Lyase (Deaminating) (rxn01735_c), EC 4.4.1.1, 4.4.1.8
   L-Cystine + H2O <=> Thiocysteine + NH3 + Pyruvate  (cytosol)
   Genes: spi:MGAS10750_Spy0152 or spym:M1GAS476_0186 or fia:NA23_01565

5. 3-Mercaptopyruvate:cyanide sulfurtransferase (rxn02229_c), EC 2.8.1.2
   Sulfite + Mercaptopyruvate <=> Pyruvate + H2S2O3  (cytosol)
   Genes: frx:F7310_00590

6. O-Acetyl-L-Homoserine:Hydrogen Sulfide S-(3-Amino-3-Carboxypropyl)Transferase (rxn35281_c), EC 2.5.1.49, 4.2.99.10
   O-Acetyl-L-homoserine + H2S => Acetate + Homocysteine  (cytosol)
   Genes: mbry:B1812_01580

7. 5-Methyltetrahydrofolate:L-homocysteine S-methyltransferase (rxn35345_c), EC 2.1.1.13
   5-Methyltetrahydrofolate + Homocysteine <=> L-Methionine + Tetrahydrofolate  (cytosol)
   Genes: daa:AKL17_2636

8. 2-keto-4-methylthiobutyrate transamination (rxn32249_c), EC 2.6.1.5, 2.6.1.57
   4-methylthio 2-oxobutyrate + L-Glutamate <=> 2-Oxoglutarate + L-Methionine  (cytosol)
   Genes: mdv:C5Q96_00430

9. Methionine Adenosyltransferase (rxn28979_c), EC 2.5.1.6
   H2O + ATP + L-Methionine => Phosphate + PPi + S-Adenosyl-L-methionine + H+  (cytosol)
   Genes: spy:SPy_1359 or spy:SPy_0538

10. DNA (cytosine-5-)-methyltransferase (rxn35283_c), EC 2.1.1.37
   DNA cytosine + S-Adenosyl-L-methionine <=> DNA 5-methylcytosine + S-Adenosyl-homocysteine + H+  (cytosol)
   Genes: rch:RUM_11950 or sgq:SGLAD_v1c04160 or spy:SPy_1077 or ank:AnaeK_3948

11. S-Adenosyl-L-homocysteine homocysteinylribohydrolase (rxn00143_c), EC 3.2.2.9
   H2O + S-Adenosyl-homocysteine <=> S-Ribosylhomocysteine + Adenine  (cytosol)
   Genes: spy:SPy_0447

12. 5'-methylthioadenosine nucleosidase (rxn30734_c), EC 3.2.2.16, 3.2.2.9
   5-Methylthioadenosine + H2O <=> 5-Methylthio-D-ribose + Adenine  (cytosol)
   Genes: spy:SPy_0447

13. S-(5-deoxy-D-ribos-5-yl)-L-homocysteine homocysteine-lyase[(4S)-4,5-dihydroxypentan-2,3-dione-forming] (rxn14169_c), EC 4.4.1.21
   S-Ribosylhomocysteine => N-(3-Oxododecanoyl)homoserine lactone + Homocysteine  (cytosol)
   Genes: spy:SPy_1642

14. L-methionine:oxidized-thioredoxin S-oxidoreductase (rxn06077_c), EC 1.8.4.13, 1.8.4.14
   H2O + L-Methionine + trdox <=> L-Methionine S-oxide + trdrd  (cytosol)
   Genes: spy:SPy_1365

15. Beta-cystathionase (rxn30634_c), EC 4.4.1.8
   (2R)-2-azaniumyl-4-{[(2R)-2-azaniumyl-2-carboxylatoethyl]sulfanyl}butanoate + H2O => Homocysteine + NH3 + Pyruvate  (cytosol)
   Genes: spi:MGAS10750_Spy0152 or spym:M1GAS476_0186 or fia:NA23_01565

16. L-Serine hydro-lyase (deaminating) (rxn00426_c), EC 4.3.1.17
   L-Serine <=> Dehydroalanine + H2O  (cytosol)
   Genes: spy:SPy_2190 or spy:SPy_2189

17. 3-Mercaptolactate:NAD+ oxidoreductase (rxn02228_c), EC 1.1.1.27
   3-Mercaptolactate + NAD <=> Mercaptopyruvate + NADH + H+  (cytosol)
   Genes: spy:SPy_1151